Transport, Outer Membrane Porin in an organism or community that the file does not name
Subsystem of bin.3.permissive (franciscozorrilla/metaGEM), a genome-scale metabolic model of an organism or community that the file does not name. It holds 33 reactions.
The model file names no subsystems; reactions are grouped by the subsystem or pathway that their identifiers have in BiGG, VMH, KEGG or MetaCyc, so a group may be only a fragment of its pathway.

1. LalaDgluMdapDala (pentapeptide) transport via diffusion (extracellular to periplasm) (4PEPTtex)
   L-alanine-D-glutamate-meso-2,6-diaminoheptanedioate-D-alanine [extracellular space] <-> L-alanine-D-glutamate-meso-2,6-diaminoheptanedioate-D-alanine [periplasm]

2. N-Acetyl-D-glucosamine transport via diffusion (extracellular to periplasm) (ACGAtex)
   N-Acetyl-D-glucosamine [extracellular space] <-> N-Acetyl-D-glucosamine [periplasm]

3. Adenine transport via diffusion (extracellular to periplasm) (ADEtex)
   Adenine [extracellular space] <-> Adenine [periplasm]

4. Aminoimidazole riboside transport via diffusion extracellular to periplasm (AIRStex)
   Aminoimidazole-riboside [extracellular space] <-> Aminoimidazole-riboside [periplasm]

5. L-alanine transport via diffusion (extracellular to periplasm) (ALAtex)
   L-Alanine [extracellular space] <-> L-Alanine [periplasm]

6. L-arginine transport via diffusion (extracellular to periplasm) (ARGtex)
   L-Arginine [extracellular space] <-> L-Arginine [periplasm]

7. L-aspartate transport via diffusion (extracellular to periplasm) (ASPtex)
   L-Aspartate [extracellular space] <-> L-Aspartate [periplasm]

8. Calcium (Ca+2) transport via diffusion (extracellular to periplasm) (CA2tex), EC 3.6.3.8
   Calcium [extracellular space] <-> Calcium [periplasm]

9. Cadmium (Cd+2) transport via diffusion (extracellular to periplasm) (CD2tex)
   Cadmium [extracellular space] <-> Cadmium [periplasm]

10. Copper (Cu+2) transport via diffusion (extracellular to periplasm) (CU2tex)
   Cu2+ [extracellular space] <-> Cu2+ [periplasm]

11. L-cysteine transport via diffusion (extracellular to periplasm) (CYStex)
   L-Cysteine [extracellular space] <-> L-Cysteine [periplasm]

12. Dihydroxyacetone transport via diffusion (extracellular to periplasm) (DHAtex)
   Dihydroxyacetone [extracellular space] <-> Dihydroxyacetone [periplasm]

13. Formaldehyde transport via diffusion (extracellular to periplasm) (FALDtex)
   Formaldehyde [extracellular space] <-> Formaldehyde [periplasm]

14. Glycerophoglycerol transport via diffusion (extracellular to periplasm) (G3PGtex)
   Glycerophosphoglycerol [extracellular space] <-> Glycerophosphoglycerol [periplasm]

15. L-glutamate transport via diffusion (extracellular to periplasm) (GLUtex)
   L-Glutamate [extracellular space] <-> L-Glutamate [periplasm]

16. Glycerol-3-phosphate transport via diffusion (extracellular to periplasm) (GLYC3Ptex)
   Glycerol 3-phosphate [extracellular space] <-> Glycerol 3-phosphate [periplasm]

17. H2O transport via diffusion (extracellular to periplasm) (H2Otex)
   H2O [extracellular space] <-> H2O [periplasm]
   Genes: none (spontaneous)

18. L-isoleucine transport via diffusion (extracellular to periplasm) (ILEtex)
   L-Isoleucine [extracellular space] <-> L-Isoleucine [periplasm]

19. Potassium transport via diffusion (extracellular to periplasm) (Ktex)
   Potassium [extracellular space] <-> Potassium [periplasm]

20. Lactose transport via diffusion (extracellular to periplasm) (LCTStex)
   Lactose [extracellular space] <-> Lactose [periplasm]

21. L-lysine transport via diffusion (extracellular to periplasm) (LYStex)
   L-Lysine [extracellular space] <-> L-Lysine [periplasm]

22. Melibiose transport via diffusion (extracellular to periplasm) (MELIBtex)
   Melibiose [extracellular space] <-> Melibiose [periplasm]

23. Magnesium (Mg+2) transport via diffusion (extracellular to periplasm) (MG2tex)
   Magnesium [extracellular space] <-> Magnesium [periplasm]

24. Ammonia transport via diffusion (extracellular to periplasm) (NH4tex)
   Ammonium [extracellular space] <-> Ammonium [periplasm]
   Genes: none (spontaneous)

25. NMN transport via diffusion (extracellular to periplasm) (NMNtex)
   NMN [extracellular space] <-> NMN [periplasm]

26. Ornithine transport via diffusion (extracellular to periplasm) (ORNtex)
   Ornithine [extracellular space] <-> Ornithine [periplasm]

27. Propionate transport via diffusion (PPAtex)
   Propionate (n-C3:0) [extracellular space] <-> Propionate (n-C3:0) [periplasm]

28. Putrescine transport via diffusion (extracellular to periplasm) (PTRCtex)
   Putrescine [extracellular space] <-> Putrescine [periplasm]

29. L-serine transport via diffusion (extracellular to periplasm) (SERtex)
   L-Serine [extracellular space] <-> L-Serine [periplasm]

30. Sucrose transport transport via diffusion (extracellular to periplasm) (SUCRtex)
   Sucrose [extracellular space] <-> Sucrose [periplasm]

31. L-threonine transport via diffusion (extracellular to periplasm) (THRtex)
   L-Threonine [extracellular space] <-> L-Threonine [periplasm]

32. Thiosulfate transport via diffusion (extracellular to periplasm) (TSULtex)
   Thiosulfate [extracellular space] <-> Thiosulfate [periplasm]

33. L-valine transport via diffusion (extracellular to periplasm) (VALtex)
   L-Valine [extracellular space] <-> L-Valine [periplasm]